C_beijerinckii_791 (DriesClose/Validation-PaRMMoSaHN): 5-methylbenzimidazolyl adenosylcobamide biosynthesis from adenosylcobinamide-GDP
Organism: an organism or community that the file does not name
6 reactions and 2 genes.

reaction | equation | compartment | EC | gene rule | PMID
Nicotinate-nucleotide:dimethylbenzimidazole phospho-D-ribosyltransferase | Nicotinate ribonucleotide + Dimethylbenzimidazole ⇌ H+ + Niacin + alpha-Ribazole 5'-phosphate | cytosol | 2.4.2.21 | HFBJIN_07065 | -
alpha-ribazole 5-phosphate phosphatase | H2O + alpha-Ribazole 5'-phosphate → Phosphate + alpha-Ribazole | cytosol | 3.1.3.73 | - | -
Adenosylcobalamin 5'-phosphate synthase | alpha-Ribazole + Adenosylcobinamide-GDP ⇌ H+ + GMP + Calomide | cytosol | 2.7.8.26 | HFBJIN_07080 | -
Nicotinate-nucleotide 5-hydroxybenzimidazole phosphoribosyltransferase | Nicotinate ribonucleotide + 5-hydroxybenzimidazole → H+ + Niacin + N1-(5-Phospho-alpha-D-ribosyl)-5-hydroxybenzimidazole | cytosol | 2.4.2.21 | HFBJIN_07065 | -
adenosylcobinamide-GDP ribazoletransferase | Adenosylcobinamide-GDP + N1-(5-Phospho-alpha-D-ribosyl)-5-hydroxybenzimidazole → H+ + GMP + Coalpha-[alpha-(5-hydroxybenzimidazolyl)]-Cobeta-adenosylcobamide 5'-phosphate | cytosol | 2.7.8.26 | HFBJIN_07080 | -
adenosylcobalamin/?-ribazole phosphatase | H2O + Coalpha-[alpha-(5-hydroxybenzimidazolyl)]-Cobeta-adenosylcobamide 5'-phosphate → Phosphate + Coalpha-[alpha-(5-hydroxybenzimidazolyl)]-Cobeta-adenosylcobamide | cytosol | 3.1.3.73 | - | -